Pentose phosphate pathway in Bacillus subtilis subsp. subtilis str. 168
Subsystem of AzL2_transposed_filled_constrained (YahyaFarooqi/AntiGEM), a genome-scale metabolic model of Bacillus subtilis subsp. subtilis str. 168. It holds 5 reactions and 4 genes.
The model file names no subsystems; reactions are grouped by the subsystem or pathway that their identifiers have in BiGG, VMH, KEGG or MetaCyc, so a group may be only a fragment of its pathway.

1. Ribulose 5-phosphate 3-epimerase, EC 5.1.3.1
   D-Xylulose 5-phosphate -> D-Ribulose 5-phosphate  (cytosol)
   Genes: rpe

2. Ribose-5-phosphate isomerase, EC 5.3.1.6
   D-Ribulose 5-phosphate -> Alpha-D-Ribose 5-phosphate  (cytosol)
   Genes: rpiB

3. Transaldolase, EC 2.2.1.2
   D-Erythrose 4-phosphate + D-Fructose 6-phosphate -> Glyceraldehyde 3-phosphate + Sedoheptulose 7-phosphate  (cytosol)
   Genes: tal

4. Transketolase, EC 2.2.1.1
   Glyceraldehyde 3-phosphate + Sedoheptulose 7-phosphate -> Alpha-D-Ribose 5-phosphate + D-Xylulose 5-phosphate  (cytosol)
   Genes: tktA

5. Transketolase, EC 2.2.1.1
   D-Fructose 6-phosphate + Glyceraldehyde 3-phosphate -> D-Erythrose 4-phosphate + D-Xylulose 5-phosphate  (cytosol)
   Genes: tktA

Genes: rpe, rpiB, tal, tktA